phenylacetate degradation I (aerobic) in an organism or community that the file does not name
Subsystem of 380_genome (pavan-kumar-s/community_modelling), a genome-scale metabolic model of an organism or community that the file does not name. It holds 22 reactions and 8 genes.

- CoA + 3-Oxoadipyl-CoA → Acetyl-CoA + Succinyl-CoA in the cytosol. Succinyl-CoA:acetyl-CoA C-acyltransferase (EC 2.3.1.9, 2.3.1.16), encoded by NODE_1_46830_45661 or NODE_2_481451_482608 or NODE_2_312418_313575.
- NAD + (S)-3-Hydroxybutyryl-CoA ⇌ H+ + NADH + Acetoacetyl-CoA in the cytosol. (S)-3-Hydroxybutanoyl-CoA:NAD+ oxidoreductase (EC 1.1.1.35), encoded by NODE_1_44834_44001 or NODE_2_480521_481351.
- ATP + CoA + PACT → PPi + 2 H+ + AMP + Phenylacetyl-CoA in the cytosol. Phenylacetate:CoA ligase (EC 6.2.1.30, 6.2.1.21), encoded by NODE_3_420462_421685 or NODE_4_57510_58781 or NODE_4_53365_54642.
- 3-Hydroxypropanoyl-CoA ⇌ H2O + Acrylyl-CoA in the cytosol. 3-Hydroxypropionyl-CoA hydro-lyase (EC 4.2.1.116), no gene assigned.
- NAD + (S)-3-Hydroxyhexadecanoyl-CoA ⇌ H+ + NADH + 3-Oxopalmitoyl-CoA in the cytosol. (S)-3-Hydroxyhexadecanoyl-CoA:NAD+ oxidoreductase (EC 1.1.1.35), encoded by NODE_1_44834_44001 or NODE_2_480521_481351.
- NAD + (S)-3-Hydroxydodecanoyl-CoA ⇌ H+ + NADH + 3-Oxododecanoyl-CoA in the cytosol. (S)-3-Hydroxydodecanoyl-CoA:NAD+ oxidoreductase (EC 1.1.1.35), encoded by NODE_1_44834_44001 or NODE_2_480521_481351.
- NAD + (S)-Hydroxydecanoyl-CoA ⇌ H+ + NADH + 3-Oxodecanoyl-CoA in the cytosol. (S)-Hydroxydecanoyl-CoA:NAD+ oxidoreductase (EC 1.1.1.35), encoded by NODE_1_44834_44001 or NODE_2_480521_481351.
- NAD + (S)-Hydroxyoctanoyl-CoA ⇌ H+ + NADH + 3-Oxooctanoyl-CoA in the cytosol. (S)-Hydroxyoctanoyl-CoA:NAD+ oxidoreductase (EC 1.1.1.35), encoded by NODE_1_44834_44001 or NODE_2_480521_481351.
- NAD + (S)-Hydroxyhexanoyl-CoA ⇌ H+ + NADH + 3-Oxohexanoyl-CoA in the cytosol. (S)-Hydroxyhexanoyl-CoA:NAD+ oxidoreductase (EC 1.1.1.35), encoded by NODE_1_44834_44001 or NODE_2_480521_481351.
- NAD + 3alpha,7alpha,24-Trihydroxy-5beta-cholestanoyl-CoA ⇌ H+ + NADH + 3alpha,7alpha-Dihydroxy-5beta-24-oxocholestanoyl-CoA in the cytosol. 3alpha,7alpha,24-trihydroxy-5beta-cholestanoyl-CoA:NAD+ oxidoreductase (EC 1.1.1.35), encoded by NODE_1_44834_44001 or NODE_2_480521_481351.
- NAD + 3alpha,7alpha,12alpha,24-Tetrahydroxy-5beta-cholestanoyl-CoA ⇌ H+ + NADH + 3alpha,7alpha,12alpha-Trihydroxy-5beta-24-oxocholestanoyl-CoA in the cytosol. 3alpha,7alpha,12alpha,24-tetrahydroxy-5beta-cholestanoyl-CoA:NAD+ oxidoreductase (EC 1.1.1.35), encoded by NODE_1_44834_44001 or NODE_2_480521_481351.
- NAD + (24R,25R)-3alpha,7alpha,12alpha,24-Tetrahydroxy-5beta-cholestan-26- oyl-CoA ⇌ H+ + NADH + 3alpha,7alpha,12alpha-Trihydroxy-5beta-24-oxocholestanoyl-CoA in the cytosol. 3alpha,7alpha,12alpha,24-tetrahydroxy-5beta-cholestanoyl-CoA:NAD+ oxidoreductase (EC 1.1.1.35), encoded by NODE_1_44834_44001 or NODE_2_480521_481351.
- NAD + (Hydroxymethylphenyl)succinyl-CoA ⇌ H+ + NADH + Benzoylsuccinyl-CoA in the cytosol. (3S)-3-Hydroxyacyl-CoA:NAD+ oxidoreductase (EC 1.1.1.35), encoded by NODE_1_44834_44001 or NODE_2_480521_481351.
- H+ + NADH + 3-Oxoadipyl-CoA → NAD + (3S)-3-Hydroxyadipyl-CoA in the cytosol. (S)-3-hydroxyacyl-CoA:NAD+ oxidoreductase (EC 1.1.1.35), encoded by NODE_1_44834_44001 or NODE_2_480521_481351.
- NAD + (S)-3-Hydroxyacyl-CoA ⇌ H+ + NADH + 3-Oxoacyl-CoA in the cytosol. (3S)-3-Hydroxyacyl-CoA:NAD+ oxidoreductase (EC 1.1.1.35), encoded by NODE_1_44834_44001 or NODE_2_480521_481351.
- H+ + NADH + 3-Oxotetradecanoyl-CoA → NAD + (S)-3-Hydroxytetradecanoyl-CoA in the cytosol. (S)-3-Hydroxytetradecanoyl-CoA:NAD+ oxidoreductase (EC 1.1.1.35), encoded by NODE_1_44834_44001 or NODE_2_480521_481351.
- NAD + 3-Hydroxy-OPC8-CoA ⇌ H+ + NADH + 3-Oxo-OPC8-CoA in the cytosol. rxn07680 (EC 1.1.1.35), encoded by NODE_1_44834_44001 or NODE_2_480521_481351.
- NAD + 3-Hydroxy-OPC6-CoA ⇌ H+ + NADH + 3-Oxo-OPC6-CoA in the cytosol. rxn07684 (EC 1.1.1.35), encoded by NODE_1_44834_44001 or NODE_2_480521_481351.
- NAD + 3-Hydroxy-OPC4-CoA ⇌ H+ + NADH + 3-Oxo-OPC4-CoA in the cytosol. rxn07688 (EC 1.1.1.35), encoded by NODE_1_44834_44001 or NODE_2_480521_481351.
- NAD + 3-Hydroxy-5-methylhex-4-enoyl-CoA ⇌ H+ + NADH + 5-Methyl-3-oxo-4-hexenoyl-CoA in the cytosol. 3-hydroxy-5-methylhex-4-enoyl-CoA:NAD+ oxidoreductase (EC 1.1.1.35), encoded by NODE_1_44834_44001 or NODE_2_480521_481351.
- NAD + (S)-3-Hydroxyoctadecanoyl-CoA → H+ + NADH + 3-Oxostearoyl-CoA in the cytosol. 3-hydroxyacyl-CoA dehydrogenase (3-oxooctadecanoyl-CoA) (EC 1.1.1.35), encoded by NODE_1_44834_44001 or NODE_2_480521_481351.
- NAD + (2R)-3-hydroxy-2-methylpropanoate ⇌ H+ + NADH + (2S)-2-methyl-3-oxopropanoate in the cytosol. 3-Hydroxy-2-methylpropanoate:NAD+ oxidoreductase (EC 1.1.1.35), encoded by NODE_1_44834_44001 or NODE_2_480521_481351.